Lactobacillus kunkeei strain Fhon2 (Tjmoutinho/Lactobacillus), a genome-scale metabolic model of Apilactobacillus kunkeei: subsystems with one or two reactions
The model file names no subsystems; reactions are grouped by the subsystem or pathway that their identifiers have in BiGG, VMH, KEGG or MetaCyc, so a group may be only a fragment of its pathway.

Limonene and pinene degradation
- H2O + NAD + trans-2-Methyl-5-isopropylhexa-2,5-dienal <=> NADH + 2 H+ + trans-2-Methyl-5-isopropylhexa-2,5-dienoic acid in the cytosol. trans-2-Methyl-5-isopropylhexa-2,5-dienal dehydrogenase (EC 1.2.1.-), encoded by 148814_._7_._peg_._1147.
- H2O + NAD + cis-2-Methyl-5-isopropylhexa-2,5-dienal <=> NADH + 2 H+ + cis-2-Methyl-5-isopropylhexa-2,5-dienoic acid in the cytosol. cis-2-Methyl-5-isopropylhexa-2,5-dienal dehydrogenase (EC 1.2.1.-), encoded by 148814_._7_._peg_._1147.

Methane metabolism
- ATP + D-fructose-6-phosphate <=> ADP + H+ + D-fructose-1,6-bisphosphate in the cytosol. ATP:D-fructose-6-phosphate 1-phosphotransferase (EC 2.7.1.11), encoded by 148814_._7_._peg_._1069 or 148814_._7_._peg_._563.

(aminomethyl)phosphonate degradation
- H2O + PPi => 2 Phosphate + H+ in the cytosol. diphosphate phosphohydrolase (EC 3.6.1.1), encoded by 148814_._7_._peg_._619.

Phosphonate and phosphinate metabolism
- CTP + Ciliatine <=> PPi + H+ + CMPciliatine in the cytosol. CTP:ethanolamine-phosphate cytidylyltransferase (EC 2.7.7.14), encoded by 148814_._7_._peg_._606.

Taurine and hypotaurine metabolism
- ATP + Acetate <=> ADP + Acetylphosphate in the cytosol. ATP:acetate phosphotransferase (EC 2.7.2.1, 2.7.2.15), encoded by 148814_._7_._peg_._544.
- Phosphate + Acetyl-CoA <=> CoA + Acetylphosphate in the cytosol. acetyl-CoA:phosphate acetyltransferase (EC 2.3.1.8), encoded by 148814_._7_._peg_._400.

Inositol phosphate metabolism
- H2O + Inositol 1-phosphate => Phosphate + L-Inositol in the cytosol. 1D-myo-Inositol 1-phosphate phosphohydrolase (EC 3.1.3.25), encoded by 148814_._7_._peg_._927.
- H2O + Inositol 4-phosphate => Phosphate + L-Inositol in the cytosol. 1D-myo-Inositol 4-phosphate phosphohydrolase (EC 3.1.3.25), encoded by 148814_._7_._peg_._927.

pyruvate fermentation to opines
- H2O + NAD + beta-Alanopine <=> NADH + Pyruvate + H+ + beta-Alanine in the cytosol. N-(D-1-carboxyethyl)-beta-alanine:NAD+ oxidoreductase (beta-alanine-forming) (EC 1.5.1.26), encoded by 148814_._7_._peg_._737.

Phenylalanine metabolism
- NAD + CoA + Acetaldehyde <=> NADH + Acetyl-CoA + H+ in the cytosol. acetaldehyde:NAD+ oxidoreductase (CoA-acetylating) (EC 1.2.1.10), encoded by 148814_._7_._peg_._1387.

Fatty Acid Degradation
- 2 Acetyl-CoA <=> CoA + Acetoacetyl-CoA in the cytosol. Acetyl-CoA:acetyl-CoA C-acetyltransferase (EC 2.3.1.9), encoded by 148814_._7_._peg_._72 or 148814_._7_._peg_._72.
- NAD + 1-Alcohol <=> NADH + H+ + RCHO in the cytosol. primary_alcohol:NAD+ oxidoreductase (EC 1.1.1.1, 1.1.1.71), encoded by 148814_._7_._peg_._1089 or 148814_._7_._peg_._130 or 148814_._7_._peg_._1387.

poly(ribitol phosphate) wall teichoic acid biosynthesis I (B. subtilis)
- UDP-N-acetyl-D-mannosamine + Undecaprenyl diphospho N-acetyl-glucosamine <=> UDP + N-Acetyl-beta-D-mannosaminyl-1,4-N-acetyl-D- glucosaminyldiphosphoundecaprenol in the cytosol. UDP-N-acetyl-D-mannosamine:N-acetyl-beta-D-glucosaminyldiphosphoundecaprenol beta-1,4-N-acetylmannosaminyltransferase (EC 2.4.1.187), encoded by 148814_._7_._peg_._319.

Steroid biosynthesis
- S-Adenosyl-L-methionine + Cycloartenol <=> S-Adenosyl-homocysteine + H+ + 24-Methylenecycloartanol in the cytosol. rxn07312 (EC 2.1.1.41), encoded by 148814_._7_._peg_._738.
- S-Adenosyl-L-methionine + Zymosterol <=> S-Adenosyl-homocysteine + H+ + Fecosterol in the cytosol. S-Adenosyl-L-methionine:zymosterol C-methyltransferase (EC 2.1.1.41), encoded by 148814_._7_._peg_._738.

Sphingolipid metabolism
- H2O + Sphingomyelin <=> H+ + Ceramide + Phosphocholine in the cytosol. Sphingomyelin cholinephosphohydrolase (EC 3.1.4.12), encoded by 148814_._7_._peg_._181.

fructan biosynthesis
- 2 Sucrose <=> D-Glucose + 1F-beta-D-Fructosylsucrose in the cytosol. sucrose:sucrose 1'-beta-D-fructosyltransferase (EC 2.4.1.99), encoded by 148814_._7_._peg_._320.

glycerol degradation I
- Glycerol [cytosol] <=> Glycerol [extracellular]. glycerol transport in/out via diffusion reversible, encoded by 148814_._7_._peg_._1305.

citrate lyase activation
- ATP + Dephospho-CoA <=> Adenine + 2'-(5''-triphosphoribosyl)-3'-dephospho-CoA in the cytosol. ATP:3'-dephospho-CoA 5-triphosphoribosyltransferase (EC 2.4.2.52, 2.7.8.25), encoded by 148814_._7_._peg_._464.

Clavulanic acid biosynthesis
- L-Arginine + Glyceraldehyde3-phosphate <=> Phosphate + H+ + L-N2-(2-Carboxyethyl)arginine in the cytosol. rxn03762 (EC 2.5.1.66), encoded by 148814_._7_._peg_._293 or 148814_._7_._peg_._474.

Riboflavin metabolism
- ATP + Riboflavin <=> ADP + FMN + H+ in the cytosol. ATP:riboflavin 5'-phosphotransferase (EC 2.7.1.26), encoded by 148814_._7_._peg_._799 and 148814_._7_._peg_._799.
- ATP + FMN => PPi + FAD in the cytosol. ATP:FMN adenylyltransferase (EC 2.7.7.2), encoded by 148814_._7_._peg_._799 and 148814_._7_._peg_._799.

Synthesis and degradation of ketone bodies
- H2O + Acetyl-CoA + Acetoacetyl-CoA => CoA + H+ + HMG-CoA in the cytosol. acetyl-CoA:acetoacetyl-CoA C-acetyltransferase (thioester-hydrolysing, carboxymethyl-forming) (EC 2.3.3.10, 4.1.3.5), encoded by 148814_._7_._peg_._825.

Arachidonic acid metabolism
- 2 GSH + 15(S)-HPETE <=> H2O + Oxidized glutathione + 15(S)-HETE in the cytosol. Glutathione: 15-HPETE oxidoreductase (EC 1.11.1.9), encoded by 148814_._7_._peg_._629.
- 2 GSH + 5(S)-HPETE <=> H2O + Oxidized glutathione + 5-HETE in the cytosol. Glutathione: 5-HPETE oxidoreductase (EC 1.11.1.9), encoded by 148814_._7_._peg_._629.

Ether lipid metabolism
- CMP + 2 H+ + Plasmenylethanolamine <=> CDPethanolamine + 1-Alkenyl-2-acylglycerol in the cytosol. rxn07261 (EC 2.7.8.1), encoded by 148814_._7_._peg_._957.
- CDPethanolamine + 1-Alkyl-2-acylglycerol <=> CMP + 2 H+ + 1-Alkyl-2-acylglycerophosphoethanolamine in the cytosol. CDPethanolamine:1-alkyl-2-acylglycerol ethanolaminephosphotransferase (EC 2.7.8.1), encoded by 148814_._7_._peg_._957.

succinoglycan biosynthesis
- UDP-galactose + Undecaprenylphosphate <=> UMP + alpha-D-Galactosyl-diphosphoundecaprenol in the cytosol. UDP galactose:undecaprenyl-phosphate galactose phosphotransferase (EC 2.7.8.6), encoded by 148814_._7_._peg_._1265.

superpathway of chorismate metabolism
- H2O + GTP => Formate + H+ + 7,8-Dihydroneopterin 3'-triphosphate in the cytosol. GTP 7,8-8,9-dihydrolase (EC 3.5.4.16), encoded by 148814_._7_._peg_._52.
- 1-4-Dihydroxy-2-naphthoate + Farnesylfarnesylgeraniol => CO2 + PPi + 2-Demethylmenaquinol 8 in the cytosol. 1,4-dihydroxy-2-naphthoate octaprenyltransferase (EC 2.5.1.74), no gene assigned.

Polycyclic aromatic hydrocarbon degradation
- H2O + NAD + 1-Hydroxy-2-naphthaldehyde <=> NADH + 2 H+ + 1-Hydroxy-2-naphthoate in the cytosol. rxn03921 (EC 1.2.1.-), encoded by 148814_._7_._peg_._1147.
- H2O + NAD + o-Formylbenzoic acid <=> NADH + 2 H+ + Phthalate in the cytosol. 2-formylbenzoate:NAD+ oxidoreductase (EC 1.2.1.78), encoded by 148814_._7_._peg_._1147.

Lysine degradation
- 2-Oxo-6-aminocaproate => H2O + H+ + delta1-Piperideine-2-carboxylate in the cytosol. 6-Amino-2-oxohexanoate cyclation, no gene assigned.

Chloroalkane and chloroalkene degradation
- NAD + trans-3-Chloro-2-propene-1-ol <=> NADH + H+ + 3-Chloroallyl aldehyde in the cytosol. trans-3-Chloro-2-propene-1-ol:NAD+ oxidoreductase (EC 1.1.1.1), encoded by 148814_._7_._peg_._1089 or 148814_._7_._peg_._130 or 148814_._7_._peg_._1387.
- NAD + cis-3-Chloro-2-propene-1-ol <=> NADH + H+ + cis-3-Chloroallyl aldehyde in the cytosol. cis-3-Chloro-2-propene-1-ol:NAD+ oxidoreductase (EC 1.1.1.1), encoded by 148814_._7_._peg_._1089 or 148814_._7_._peg_._130 or 148814_._7_._peg_._1387.

Flavone and flavonol biosynthesis
- S-Adenosyl-L-methionine + Apigenin <=> S-Adenosyl-homocysteine + H+ + Acacetin in the cytosol. S-Adenosyl-L-methionine:5,7,4'-trihydroxyflavone 4'-O-methyltransferase (EC 2.1.1.75), encoded by 148814_._7_._peg_._258.

Starch and sucrose metabolism
- beta-D-Glucose 1-phosphate <=> beta-D-Glucose 6-phosphate in the cytosol. beta-D-Glucose 1-phosphate 1,6-phosphomutase (EC 5.4.2.6), encoded by 148814_._7_._peg_._63 or 148814_._7_._peg_._63.

rubber biosynthesis
- Isopentenyldiphosphate + Farnesyldiphosphate => PPi + H+ + trans,trans,cis-Geranylgeranyl diphosphate in the cytosol. Farnesyl diphosphate:Isopentenyl diphosphate farnesyl cistransferase (EC 2.5.1.-), encoded by 148814_._7_._peg_._811.

beta-Alanine metabolism
- beta-Alanyl-CoA <=> NH3 + Acrylyl-CoA in the cytosol. beta-alanyl-CoA ammonia-lyase (acryloyl-CoA-forming) (EC 4.3.1.6), encoded by 148814_._7_._peg_._1437.

Nitrogen metabolism
- H2O + NADP + Nitrite <=> NADPH + H+ + Nitrate in the cytosol. nitrite:NADP+ oxidoreductase (EC 1.7.1.2, 1.7.1.3), encoded by 148814_._7_._peg_._208.

sophoraflavanone G biosynthesis
- DMAPP + Leachianone G <=> PPi + H+ + Sophoraflavanone G in the cytosol. dimethylallyl-diphosphate:leachianone-G 2''-dimethylallyltransferase (EC 2.5.1.71), encoded by 148814_._7_._peg_._706.

heterolactic fermentation
- NAD + 6-Phospho-D-gluconate <=> NADH + CO2 + D-Ribulose5-phosphate in the cytosol. rxn11040 (EC 1.1.1.343, 1.1.1.44), encoded by 148814_._7_._peg_._76.

Tryptophan metabolism
- H2O + NADP + 5-(2'-Formylethyl)-4,6-dihydroxypicolinate <=> NADPH + 2 H+ + 5-(2'-Carboxyethyl)-4,6-dihydroxypicolinate in the cytosol. rxn03366 (EC 1.2.1.-), encoded by 148814_._7_._peg_._1147.
- H2O + NAD + 5-(2'-Formylethyl)-4,6-dihydroxypicolinate <=> NADH + 2 H+ + 5-(2'-Carboxyethyl)-4,6-dihydroxypicolinate in the cytosol. rxn03365 (EC 1.2.1.-), encoded by 148814_._7_._peg_._1147.

ATP biosynthesis
- ADP [cytosol] + Phosphate [cytosol] + 4 H+ [extracellular] <=> H2O [cytosol] + ATP [cytosol] + 3 H+ [cytosol]. F(1)-ATPase (EC 3.6.3.14, 7.1.2.2), encoded by 148814_._7_._peg_._468 and 148814_._7_._peg_._469 and 148814_._7_._peg_._470 and 148814_._7_._peg_._471 and 148814_._7_._peg_._472.

Carbon fixation in photosynthetic organisms
- Phosphate + D-fructose-6-phosphate => H2O + Acetylphosphate + D-Erythrose4-phosphate in the cytosol. D-fructose-6-phosphate D-erythrose-4-phosphate-lyase (adding phosphate; acetyl-phosphate-forming) (EC 4.1.2.22), encoded by 148814_._7_._peg_._170.

D-Alanine metabolism
- L-Alanine <=> D-Alanine in the cytosol. alanine racemase (EC 5.1.1.1), encoded by 148814_._7_._peg_._298 or 148814_._7_._peg_._571.
- ATP + 2 D-Alanine => ADP + Phosphate + H+ + Ala-Ala in the cytosol. D-AlanineD-Alanine ligase (ADP-forming) (EC 6.3.2.4), no gene assigned.

Citrate cycle (TCA cycle)
- L-Malate <=> H2O + Fumarate in the cytosol. (S)-malate hydro-lyase (fumarate-forming) (EC 4.2.1.2), encoded by 148814_._7_._peg_._1285.

Lipopolysaccharide biosynthesis
- CTP + KDO => PPi + H+ + CMP-KDO in the cytosol. CTP:3-deoxy-D-manno-octulosonate cytidylyltransferase (EC 2.7.7.38), encoded by 148814_._7_._peg_._810.

superpathway of methylglyoxal degradation
- D-Lactate + Ubiquinone-8 => Pyruvate + Ubiquinol-8 in the cytosol. D-lactate dehydrogenase (EC 1.1.-.-, 1.1.2.4, 1.1.5.-), encoded by 148814_._7_._peg_._817.

Carotenoid biosynthesis
- Violaxanthin <=> Neoxanthin in the cytosol. violaxanthin-neoxanthin isomerase (epoxide-opening) (EC 5.3.99.9), encoded by 148814_._7_._peg_._260 or 148814_._7_._peg_._328.
- 9'-cis-Neoxanthin <=> 9-cis-Violaxanthin in the cytosol. violaxanthin-neoxanthin isomerase (epoxide-opening) (EC 5.3.99.9), encoded by 148814_._7_._peg_._260 or 148814_._7_._peg_._328.

Cyanoamino acid metabolism
- (Z)-Phenylacetaldehyde oxime <=> H2O + Benzyl cyanide in the cytosol. (Z)-phenylacetaldehyde-oxime hydro-lyase (EC 4.99.1.7), encoded by 148814_._7_._peg_._298.

Valine, leucine and isoleucine degradation
- Acetyl-CoA + Propionyl-CoA <=> CoA + 2-Methylacetoacetyl-CoA in the cytosol. acetyl-CoA:propanoyl-CoA 2-C-acetyltransferase (EC 2.3.1.16, 2.3.1.9), encoded by 148814_._7_._peg_._72.
- H2O + NAD + L-Leucine => NADH + NH3 + H+ + 4MOP in the cytosol. L-leucine:NAD+ oxidoreductase(deaminating) (EC 1.4.1.9), no gene assigned.

Metabolism of xenobiotics by cytochrome P450
- NADH + H+ + Chloral hydrate <=> H2O + NAD + Trichloroethanol in the cytosol. Trichloroethanol:NAD+ oxidoreductase (EC 1.1.1.1), encoded by 148814_._7_._peg_._1089 or 148814_._7_._peg_._130 or 148814_._7_._peg_._1387.

Glycerolipid metabolism
- ATP + Glycerol <=> ADP + H+ + Glycerol-3-phosphate in the cytosol. ATP:glycerol 3-phosphotransferase (EC 2.7.1.30), encoded by 148814_._7_._peg_._657.
- NAD + Glycerol <=> NADH + H+ + D-Glyceraldehyde in the cytosol. Glycerol:NAD+ oxidoreductase (EC 1.1.1.-, 1.1.1.1, 1.1.1.21), encoded by 148814_._7_._peg_._1089 or 148814_._7_._peg_._130 or 148814_._7_._peg_._1387.

Ascorbate and aldarate metabolism
- Phosphate + H+ + GDP-L-galactose <=> GDP + L-Galactose 1-phosphate in the cytosol. rxn07493 (EC 2.7.7.-, 2.7.7.69), encoded by 148814_._7_._peg_._740.

Glycosphingolipid biosynthesis - ganglio series
- CMP-N-acetylneuraminate + GM3 <=> CMP + H+ + GD3 in the cytosol. CMP-N-acetylneuraminate:alpha-N-acetylneuraminyl-2,3-beta-D-galactoside alpha-2,8-N-acetylneuraminyltransferase (EC 2.4.99.8), encoded by 148814_._7_._peg_._693.

Benzoate degradation
- H+ + 4-Carboxymuconolactone => CO2 + 3-oxoadipate-enol-lactone in the cytosol. 4-Carboxymuconolactone carboxy-lyase (EC 4.1.1.44), encoded by 148814_._7_._peg_._152.

L-methionine salvage from L-homocysteine
- Homocysteine + S-Methyl-L-methionine <=> 2 L-Methionine + H+ in the cytosol. S-methylmethionine homocysteine transmethylase (EC 2.1.1.10), encoded by 148814_._7_._peg_._1144.

L-lysine biosynthesis V
- NADPH + H+ + N2-Acetyl-L-aminoadipyl-delta-phosphate => NADP + Phosphate + N2-Acetyl-L-aminoadipate semialdehyde in the cytosol. rxn04658 (EC 1.2.1.-), encoded by 148814_._7_._peg_._1147.

Drug metabolism - other enzymes
- PRPP + 5-FU <=> PPi + 5-Fluorouridine monophosphate in the cytosol. 5-fluorouridine monophosphate:diphosphate phospho-alpha-D-ribosyl-transferase (EC 2.4.2.10), encoded by 148814_._7_._peg_._1328.
- H2O + H+ + 5'-Deoxy-5-fluorocytidine <=> NH3 + Doxifluridine in the cytosol. 5'-deoxy-5-fluorocytidine aminohydrolase (EC 3.5.4.5), encoded by 148814_._7_._peg_._696.

C5-Branched dibasic acid metabolism
- CO2 + 2-Oxobutyrate <=> H+ + Methyloxaloacetate in the cytosol. methyloxaloacetate carboxy-lyase (2-oxobutanoate-forming) (EC 4.1.1.3), encoded by 148814_._7_._peg_._650.

Tyrosine metabolism
- NAD + 3,4-Dihydroxyphenylethyleneglycol <=> NADH + H+ + 3,4-Dihydroxymandelaldehyde in the cytosol. 3,4-Dihydroxyphenylethyleneglycol:NAD+ oxidoreductase (EC 1.1.1.1), encoded by 148814_._7_._peg_._1089 or 148814_._7_._peg_._130 or 148814_._7_._peg_._1387.

sedoheptulose bisphosphate bypass
- ATP + Sedoheptulose7-phosphate <=> ADP + H+ + Sedoheptulose 1,7-bisphosphate in the cytosol. ATP:Sedoheptulose 7-phosphate 1-phosphotransferase (EC 2.7.1.11), encoded by 148814_._7_._peg_._1069 or 148814_._7_._peg_._563.

pyruvate fermentation to ethanol II
- Pyruvate + H+ <=> CO2 + Acetaldehyde in the cytosol. pyruvate carboxy-lyase (acetaldehyde-forming) (EC 4.1.1.1), encoded by 148814_._7_._peg_._98 or 148814_._7_._peg_._98.

pentose phosphate pathway (oxidative branch) I
- NADP + D-glucose-6-phosphate <=> NADPH + H+ + 6-phospho-D-glucono-1-5-lactone in the cytosol. D-glucose-6-phosphate:NADP+ 1-oxidoreductase (EC 1.1.1.363, 1.1.1.49), encoded by 148814_._7_._peg_._77.

enterobacterial common antigen biosynthesis
- UDP-N-acetylglucosamine + Undecaprenylphosphate => UMP + Undecaprenyl diphospho N-acetyl-glucosamine in the cytosol. UDP-N-acetyl-D-glucosamine:undecaprenyl-phosphate N-acetyl-D-glucosamine phosphotransferase (EC 2.7.8.33), no gene assigned.

Valine, leucine and isoleucine biosynthesis
- H2O + NAD + L-Isoleucine => NADH + NH3 + H+ + 3MOP in the cytosol. L-Isoleucine:NAD+ oxidoreductase(deaminating) (EC 1.4.1.9), no gene assigned.

L-isoleucine degradation I
- NAD + CoA + 3MOP => NADH + CO2 + 2-Methylbutyryl-CoA in the cytosol. (S)-3-methyl-2-oxopentanoate:NAD+ 2-oxidoreductase (CoA-methylbutanoylating) (EC 1.2.1.-, 1.2.1.25), no gene assigned.

L-leucine degradation I
- NAD + CoA + 4MOP => NADH + CO2 + Isovaleryl-CoA in the cytosol. 4-methyl-2-oxopentanoate:NAD+ oxidoreductase (CoA-mehtylpropanoylating) (EC 1.2.1.25), no gene assigned.